blankName (saracardoso/Metabolic_Models): Glycosphingolipid metabolism
Organism: Homo sapiens
21 reactions and 78 genes.

1. MAR00787, EC 3.2.1.45
   glucosylceramide pool + H2O => ceramide pool + glucose  (lysosome)
   Genes: GBA1 or SAPCD1

2. MAR00794, EC 3.1.6.2
   dehydroepiandrosterone sulfate + H2O => dehydroepiandrosterone + H+ + sulfate  (cytosol)
   Genes: STS Closed in the default model.

3. MAR00797, EC 3.1.4.12
   H2O + SM pool => ceramide pool + H+ + phosphocholine  (lysosome)
   Genes: SMPD3 or SMPD2 or SMPD4 or SMPD1 or ENPP7 Closed in the default model.

4. MAR00808, EC 3.2.1.52
   globoside + H2O => globotriaosylceramide + N-acetylgalactosamine  (lysosome)
   Genes: HEXB or HEXD or HEXA

5. MAR00804, EC 3.2.1.52
   globotriaosylceramide + H2O => galactose + LacCer pool  (lysosome)
   Genes: HEXB or HEXD or HEXA

6. MAR00832, EC 3.2.1.23
   GM1 + H2O => galactose + GM2  (lysosome)
   Genes: LCT and GLB1L and GLB1 and TMPPE Closed in the default model.

7. MAR00835
   GM2 + GM2A => GM2A-GM2  (lysosome)
   Genes: GM2A

8. MAR00836, EC 3.2.1.52
   GM2A-GM2 + H2O => GM2A + GM3 + N-acetylgalactosamine  (lysosome)
   Genes: HEXB or HEXD or HEXA

9. MAR00826, EC 3.2.1.18
   GM3 + H2O => LacCer pool + N-acetylneuraminate  (lysosome)
   Genes: NEU2 or NEU3 or NEU4 or NEU1

10. MAR00914, EC 3.2.1.46
   H2O + psychosine => galactose + sphingosine  (lysosome)
   Genes: GALC
   Evidence: PMID 8281145

11. MAR00919, EC 2.4.1.45
   ceramide pool + UDP-galactose => D-galactosyl-N-acylsphingosine + H+ + UDP  (cytosol)
   Genes: UGT8
   Evidence: PMID 9125199, 423891, 423891, 423891, 9125199, 9125199

12. MAR00924, EC 2.4.1.-
   D-galactosyl-N-acylsphingosine + UDP-galactose => digalactosylceramide + H+ + UDP  (cytosol)
   Genes: GLT8D1 or B4GALT7 or PIGV or PIGB or POMGNT1 or B4GALT1 or UGGT2 or GALNTL5 or GALNT7 or B4GALT2 or A4GNT or B4GALT6 or PIGZ or GLT8D2 or B4GALT4 or GCNT7 or STT3A or UGGT1 or B4GALNT3 or PIGM or OGT or GBGT1 or B3GNT7 or B4GALT5 or B4GALT3 or B3GALT2 or B3GALNT2 or POGLUT1 or STT3B or B4GALNT2 or MGAT5B or B3GNT2 or B3GALT1 or FUT9 or POFUT3 or QTGAL or B3GNT4 or B3GNT5 or B3GNT8 or B3GNT3 or FUT7 or B4GALNT4 or B3GALT5 or B3GLCT or ALG1L1P or FUT4 or POFUT4 or B3GNT6 or GLT6D1 or MGAT4D or B3GNT9 or ALG1L2
   Evidence: PMID 7930586, 7930586, 7930586

13. MAR00920, EC 2.4.1.45
   ceramide pool + UDP-galactose => D-galactosyl-N-acylsphingosine + H+ + UDP  (Golgi apparatus)
   Genes: UGT8
   Evidence: PMID 9125199, 423891, 423891, 423891, 9125199, 9125199

14. MAR00925, EC 2.4.1.-
   D-galactosyl-N-acylsphingosine + UDP-galactose => digalactosylceramide + H+ + UDP  (Golgi apparatus)
   Genes: GLT8D1 or B4GALT7 or PIGV or PIGB or POMGNT1 or B4GALT1 or UGGT2 or GALNTL5 or GALNT7 or B4GALT2 or A4GNT or B4GALT6 or PIGZ or GLT8D2 or B4GALT4 or GCNT7 or STT3A or UGGT1 or B4GALNT3 or PIGM or OGT or GBGT1 or B3GNT7 or B4GALT5 or B4GALT3 or B3GALT2 or B3GALNT2 or POGLUT1 or STT3B or B4GALNT2 or MGAT5B or B3GNT2 or B3GALT1 or FUT9 or POFUT3 or QTGAL or B3GNT4 or B3GNT5 or B3GNT8 or B3GNT3 or FUT7 or B4GALNT4 or B3GALT5 or B3GLCT or ALG1L1P or FUT4 or POFUT4 or B3GNT6 or GLT6D1 or MGAT4D or B3GNT9 or ALG1L2
   Evidence: PMID 7930586, 7930586, 7930586 Closed in the default model.

15. MAR00921, EC 2.4.1.45
   ceramide pool + UDP-galactose => D-galactosyl-N-acylsphingosine + H+ + UDP  (endoplasmic reticulum)
   Genes: UGT8
   Evidence: PMID 9125199, 423891, 423891, 423891, 9125199, 9125199 Closed in the default model.

16. MAR00926, EC 2.4.1.-
   glucosylceramide pool + UDP-galactose => H+ + LacCer pool + UDP  (cytosol)
   Genes: GLT8D1 or B4GALT7 or PIGV or PIGB or POMGNT1 or B4GALT1 or UGGT2 or GALNTL5 or GALNT7 or B4GALT2 or A4GNT or B4GALT6 or PIGZ or GLT8D2 or B4GALT4 or GCNT7 or STT3A or UGGT1 or B4GALNT3 or PIGM or OGT or GBGT1 or B3GNT7 or B4GALT5 or B4GALT3 or B3GALT2 or B3GALNT2 or POGLUT1 or STT3B or B4GALNT2 or MGAT5B or B3GNT2 or B3GALT1 or FUT9 or POFUT3 or QTGAL or B3GNT4 or B3GNT5 or B3GNT8 or B3GNT3 or FUT7 or B4GALNT4 or B3GALT5 or B3GLCT or ALG1L1P or FUT4 or POFUT4 or B3GNT6 or GLT6D1 or MGAT4D or B3GNT9 or ALG1L2
   Evidence: PMID 11172001, 11172001, 11172001 Closed in the default model.

17. N-Acylsphingosine Galactosyltransferase, EC 2.4.1.47
   UDP-galactose + ceramide pool => H+ + UDP + D-galactosyl-N-acylsphingosine  (extracellular)
   Evidence: PMID 423891, 9125199 Closed in the default model.

18. N-Acylsphingosine Galactosyltransferase, EC 2.4.1.47
   UDP-galactose + ceramide pool => H+ + UDP + D-galactosyl-N-acylsphingosine  (nucleus)
   Evidence: PMID 423891, 9125199 Closed in the default model.

19. MAR00790, EC 3.1.6.8
   H2O + sulfatide => D-galactosyl-N-acylsphingosine + H+ + sulfate  (lysosome)
   Genes: ARSD or ARSA or ARSL Closed in the default model.

20. MAR00792, EC 2.8.2.11
   D-galactosyl-N-acylsphingosine + PAPS => H+ + PAP + sulfatide  (lysosome)
   Genes: GAL3ST1 Closed in the default model.

21. MAR00793, EC 3.2.1.46
   D-galactosyl-N-acylsphingosine + H2O => ceramide pool + glucose  (lysosome)
   Genes: GALC

Genes: GBA1, SAPCD1, ARSD, ARSA, ARSL, GAL3ST1, GALC, STS, SMPD3, SMPD2, SMPD4, SMPD1, ENPP7, HEXB, HEXD, HEXA, NEU2, NEU3, NEU4, NEU1, LCT, GLB1L, GLB1, TMPPE, GM2A, UGT8, GLT8D1, B4GALT7, PIGV, PIGB, POMGNT1, B4GALT1, UGGT2, GALNTL5, GALNT7, B4GALT2, A4GNT, B4GALT6, PIGZ, GLT8D2, B4GALT4, GCNT7, STT3A, UGGT1, B4GALNT3, PIGM, OGT, GBGT1, B3GNT7, B4GALT5, B4GALT3, B3GALT2, B3GALNT2, POGLUT1, STT3B, B4GALNT2, MGAT5B, B3GNT2, B3GALT1, FUT9, POFUT3, QTGAL, B3GNT4, B3GNT5, B3GNT8, B3GNT3, FUT7, B4GALNT4, B3GALT5, B3GLCT, ALG1L1P, FUT4, POFUT4, B3GNT6, GLT6D1, MGAT4D, B3GNT9, ALG1L2